AGORA2 Enterococcus faecium ERV1: Reactions with no subsystem
Organism: Enterococcus faecium ERV1
9 reactions and 14 genes.

1. ATP synthase (four protons for one ATP) (ATPS4), EC 3.6.3.14
   ADP [cytosol] + 4 H+ [extracellular space] + phosphate [cytosol] → ATP [cytosol] + H2O [cytosol] + 3 H+ [cytosol]
   Genes: HMPREF1361_RS03405 and unknown gene and HMPREF1361_RS03415 and HMPREF1361_RS03410 and unknown genes and HMPREF1361_RS03400 and HMPREF1361_RS03420 and unknown gene

2. Fe2 NAD oxidoreductase (FE2DH)
   2 Fe2+ + H+ + NAD+ ⇌ 2 Fe3+ + NADH  (cytosol)
   Genes: HMPREF1361_RS01770

3. bio1
   0.0079397 10-Formyltetrahydrofolate + 0.0079397 2-Demethylmenaquinone 8 + 0.0079397 5-Methyltetrahydrofolate + 0.0079397 acyl carrier protein + 0.0018061 Peptidoglycan polymer (n subunits) + 0.0079397 Adenosylcobalamin + 0.0018061 Anteisoheptadecanoyllipoteichoic acid (n=24), linked, unsubstituted + 0.0018061 Anteisoheptadecanoyllipoteichoic acid (n=24), linked, N-acetyl-D-glucosamine + 0.0018061 Anteisoheptadecanoyllipoteichoic acid (n=24), linked, D-alanine substituted + 0.0018061 Anteisoheptadecanoyllipoteichoic acid (n=24), linked, glucose substituted + 0.26756 L-alanine + 0.0079397 S-Adenosyl-L-methionine + 0.1934 L-arginine + 0.14833 L-asparagine + 0.14833 L-aspartate + 41.2914 ATP + 0.0079397 calcium(2+) + 0.0079397 Chloride + 0.0085871 cardiolipin (tetraoctadecanoyl, n-C18:0) + 0.0085871 cardiolipin (14-methyl-hexadecanoyl, anteiso-C17) + 0.0085871 cardiolipin (15-methyl-hexadecanoyl, iso-C17) + 0.0079397 CoA + 0.0079397 Co2+ + 0.026124 CTP + 0.0079397 Cu2+ + 0.056954 L-cysteine + 0.016717 dATP + 0.010159 dCTP + 0.010159 dGTP + DNA replication + 0.016717 dTTP + 0.0079397 FAD + 0.0079397 Fe2+ + 0.0079397 Fe3+ + 0.261 L-glutamine + 0.261 L-glutamate + 0.40933 Glycine + 0.0018061 glycerol teichoic acid (n=45), linked, unsubstituted + 0.0018061 glycerol teichoic acid (n=45), linked, D-ala substituted + 0.0018061 glycerol teichoic acid (n=45), linked, glucose substituted + 0.0079397 Reduced glutathione + 0.042403 GTP + 41.257 H+ + 0.081948 L-histidine + 0.0018061 Isoheptadecanoyllipoteichoic acid (n=24), linked, unsubstituted + 0.0018061 Isoheptadecanoyllipoteichoic acid (n=24), linked, N-acetyl-D-glucosamine + 0.0018061 Isoheptadecanoyllipoteichoic acid (n=24), linked, D-alanine substituted + 0.0018061 Isoheptadecanoyllipoteichoic acid (n=24), linked, glucose substituted + 0.27043 L-isoleucine + 0.0079397 potassium + 0.34746 L-leucine + 0.3237 L-lysine + 0.1135 L-methionine + 0.0079397 magnesium + 0.0079397 Mn2+ + 0.0079397 Menaquinone 8 + 0.0079397 NAD+ + 0.0079397 NADP+ + 0.0085871 phosphatidylethanolamine (dioctadecanoyl, n-C18:0) + 0.0085871 Phosphatidylethanolamine (14-methyl-hexadecanoyl, anteiso-C17) + 0.0085871 Phosphatidylethanolamine (15-methyl-hexadecanoyl, iso-C17) + 0.0085871 Phosphatidylglycerol (dioctadecanoyl, n-C18:0) + 0.0085871 Phosphatidylglycerol (14-methyl-hexadecanoyl, anteiso-C17) + 0.0085871 Phosphatidylglycerol (15-methyl-hexadecanoyl, iso-C17) + 0.17619 L-phenylalanine + 0.0079397 Protoheme + 0.16103 L-proline + Protein biosynthesis + 0.0079397 Putrescine + 0.0079397 Pyridoxal 5-phosphate + 0.0079397 Ubiquinone-8 + 0.0079397 Riboflavin + RNA transcription + 0.21675 L-serine + 0.0079397 Siroheme + 0.0079397 sulfate + 0.0079397 Spermidine + 0.0018061 Stearoyllipoteichoic acid (n=24), linked, unsubstituted + 0.0018061 Stearoyllipoteichoic acid (n=24), linked, N-acetyl-D-glucosamine + 0.0018061 Stearoyllipoteichoic acid (n=24), linked, D-alanine substituted + 0.0018061 Stearoyllipoteichoic acid (n=24), linked, glucose substituted + 0.0018061 minor teichoic acid (acetylgalactosamine glucose phosphate, n=30) + 0.0079397 5,6,7,8-Tetrahydrofolate + 0.0079397 Thiamine diphosphate + 0.18684 L-threonine + 0.054496 L-tryptophan + 0.11104 L-tyrosine + 0.0018061 Undecaprenyl diphosphate + 0.001806 UDP-D-glucuronate + 0.028225 UTP + 0.30772 L-valine + 0.0079397 Zinc → 0.0072242 Peptidoglycan polymer (n-1 subunits) + 41.257 ADP + 0.0079397 apoprotein + Produced biomass + 0.0079397 Cobinamide + 0.0079397 5,6-Dimethylbenzimidazole + 45.354 H2O + 41.2491 phosphate + 0.1849 Diphosphate  (cytosol)

4. flavin reductase (NAD) (FLVRx), EC 1.5.1.36, 1.5.1.41
   H+ + NADH + Riboflavin → NAD+ + Reduced riboflavin  (cytosol)
   Genes: HMPREF1361_RS06950

5. frdo (FRDO), EC 1.18.1.2
   Reduced ferredoxin + NADP+ → Oxidized ferredoxin + H+ + NADPH  (cytosol)
   Genes: E6A31_RS10075

6. NADH dehydrogenase (menaquinone-8 & 0 protons) (NADH10), EC 1.6.5.3
   H+ + Menaquinone 8 + NADH → Menaquinol 8 + NAD+  (cytosol)
   Genes: E6A31_RS13415 or WP_002287459.1 or HMPREF1361_RS08455 or E6A31_RS06170

7. NADH dehydrogenase (ubiquinone-8 ) (NADH5), EC 1.6.5.3
   H+ + NADH + Ubiquinone-8 → NAD+ + Ubiquinol-8  (cytosol)
   Genes: HMPREF1361_RS08455 or E6A31_RS06170 or WP_002287459.1 or E6A31_RS13415

8. NADH dehydrogenase (demethylmenaquinone-8 & 0 protons) (NADH9), EC 1.6.5.3
   2-Demethylmenaquinone 8 + H+ + NADH → 2-Demethylmenaquinol 8 + NAD+  (cytosol)
   Genes: E6A31_RS13415 or WP_002287459.1 or E6A31_RS06170 or HMPREF1361_RS08455

9. sn-glycerol 3-phosphate:quinone oxidoreductase (SNG3PQOR)
   Glycerol 3-phosphate + Chinone ⇌ Dihydroxyacetone phosphate + Hydroquinone  (cytosol)
   Genes: E6A31_RS10220 or E6A31_RS08890